Carbon fixation pathways in prokaryotes - Haemophilus influenzae KR494 (serotype f)
KEGG pathway hik00720
Organism: Haemophilus influenzae KR494 (serotype f) (Prokaryotes > Bacteria > other Gammaproteobacteria > Haemophilus)
Projected from a reference pathway through KEGG orthologs, so not all of it need apply to this organism.
Class: Metabolism > Energy metabolism

Phosphate acetyltransferase-acetate kinase pathway, acetyl-CoA => acetate (module M00579, complete in this genome):
Step 1: Acetyl-CoA <=> Acetyl phosphate. Acetyl-CoA + Orthophosphate <=> CoA + Acetyl phosphate (R00230, EC 2.3.1.8). Catalysed by phosphate acetyltransferase: pta (HifGL_000905).
Step 2: Acetyl phosphate <=> Acetate. ATP + Acetate <=> ADP + Acetyl phosphate (R00315, EC 2.7.2.1). Catalysed by acetate kinase: ackA (HifGL_000906).

Further reactions:
Acetyl-CoA => Malonyl-CoA. ATP + Acetyl-CoA + HCO3- <=> ADP + Orthophosphate + Malonyl-CoA (R00742, EC 6.4.1.2). Catalysed by acetyl-CoA carboxylase, biotin carboxylase subunit: accC (HifGL_000597); acetyl-CoA carboxylase carboxyl transferase subunit alpha: accA (HifGL_001736); acetyl-CoA carboxylase carboxyl transferase subunit beta: accD (HifGL_000964); acetyl-CoA carboxylase biotin carboxyl carrier protein: accB (HifGL_000596).
Succinate <=> Fumarate. Quinone + Succinate <=> Hydroquinone + Fumarate (R02164, EC 1.3.5.1). Catalysed by succinate dehydrogenase flavoprotein subunit: frdA (HifGL_000510); succinate dehydrogenase iron-sulfur subunit: frdB (HifGL_000509); succinate dehydrogenase subunit C: frdC (HifGL_000508); succinate dehydrogenase subunit D: frdD (HifGL_000507).
Fumarate <=> (S)-Malate. (S)-Malate <=> Fumarate + H2O (R01082, EC 4.2.1.2). Catalysed by fumarate hydratase, class II: fumC (HifGL_001143).
Acetoacetyl-CoA => Acetyl-CoA. 2 Acetyl-CoA <=> CoA + Acetoacetyl-CoA (R00238, EC 2.3.1.9). Catalysed by acetyl-CoA C-acetyltransferase: atoB (HifGL_000446).
Phosphoenolpyruvate => Oxaloacetate. Orthophosphate + Oxaloacetate <=> H2O + Phosphoenolpyruvate + CO2 (R00345, EC 4.1.1.31). Catalysed by phosphoenolpyruvate carboxylase: ppc (HifGL_001307).
Oxaloacetate => (S)-Malate. (S)-Malate + NAD+ <=> Oxaloacetate + NADH + H+ (R00342, EC 1.1.1.37). Catalysed by malate dehydrogenase: mdh (HifGL_000913).
Succinate => Succinyl-CoA. ATP + Succinate + CoA <=> ADP + Orthophosphate + Succinyl-CoA (R00405, EC 6.2.1.5). Catalysed by succinyl-CoA synthetase alpha subunit: sucD (HifGL_000899); succinyl-CoA synthetase beta subunit: sucC (HifGL_000898).
10-Formyltetrahydrofolate => 5,10-Methenyltetrahydrofolate. 5,10-Methenyltetrahydrofolate + H2O <=> 10-Formyltetrahydrofolate + H+ (R01655, EC 3.5.4.9). Catalysed by methylenetetrahydrofolate dehydrogenase (NADP+) / methenyltetrahydrofolate cyclohydrolase: folD (HifGL_001608).
5,10-Methenyltetrahydrofolate => 5,10-Methylenetetrahydrofolate. 5,10-Methylenetetrahydrofolate + NADP+ <=> 5,10-Methenyltetrahydrofolate + NADPH (R01220, EC 1.5.1.5). Catalysed by methylenetetrahydrofolate dehydrogenase (NADP+) / methenyltetrahydrofolate cyclohydrolase: folD.
5,10-Methylenetetrahydrofolate => 5-Methyltetrahydrofolate. 5-Methyltetrahydrofolate + NAD+ <=> 5,10-Methylenetetrahydrofolate + NADH + H+ (R07168, EC 1.5.1.54). Catalysed by methylenetetrahydrofolate reductase (NADH): metF (HifGL_001199).

Modules complete in this genome:
Phosphate acetyltransferase-acetate kinase pathway, acetyl-CoA => acetate (M00579)
